# RNA degradation - Prosthecochloris sp. SCSIO W1101
KEGG pathway prow03018
Organism: Prosthecochloris sp. SCSIO W1101 (Prokaryotes > Bacteria > Chlorobiota > Prosthecochloris)
Derived from the reference map by orthology, which does not show that the pathway is active here.
Class: Genetic Information Processing > Folding, sorting and degradation

The correct processing, quality control and turnover of cellular RNA molecules are critical to many aspects in the expression of genetic information. In eukaryotes, two major pathways of mRNA decay exist and both pathways are initiated by poly(A) shortening of the mRNA. In the 5' to 3' pathway, this is followed by decapping which then permits the 5' to 3' exonucleolytic degradation of transcripts. In the 3' to 5' pathway, the exosome, a large multisubunit complex, plays a key role. The exosome exists in archaeal cells, too. In bacteria, endoribonuclease E, a key enzyme involved in RNA decay and processing, organizes a protein complex called degradosome. RNase E or R interacts with the phosphate-dependent exoribonuclease polynucleotide phosphorylase, DEAD-box helicases, and additional factors in the RNA-degrading complex.

Genes
- eno (OO006_12820): phosphopyruvate hydratase [K01689; EC 4.2.1.11]
- OO006_11060: polyribonucleotide nucleotidyltransferase [K00962; EC 2.7.7.8]
- rnr (OO006_03115): ribonuclease R [K12573; EC 3.1.13.1]
- OO006_10480: DEAD/DEAH box helicase [K05592; EC 5.6.2.7]
- recQ (OO006_00300): DNA helicase RecQ [K03654; EC 5.6.2.4]
- rho (OO006_12000): transcription termination factor Rho [K03628]
- rny (OO006_04800): ribonuclease Y [K18682; EC 3.1.-.-]
- OO006_06040: 6-phosphofructokinase [K00850; EC 2.7.1.11]
- OO006_10775: 6-phosphofructokinase [K00850; EC 2.7.1.11]
- dnaK (OO006_04100): molecular chaperone DnaK [K04043]
- groL (OO006_10625): chaperonin GroEL [K04077; EC 5.6.1.7]
- ppk1 (OO006_06075): polyphosphate kinase 1 [K00937; EC 2.7.4.1]
- OO006_07390: CCA tRNA nucleotidyltransferase [K00970; EC 2.7.7.19]
